One subsystem of Glutamicibacter_sp_S1_bc1_testmultiplegenomes (TheMEMOLab/SalmonMicrobialGenomeAtlas_SMGA), a genome-scale metabolic model of an organism or community that the file does not name: 12 reactions and 18 genes.
The model file names no subsystems; reactions are grouped by the subsystem or pathway that their identifiers have in BiGG, VMH, KEGG or MetaCyc, so a group may be only a fragment of its pathway.

reaction | equation | compartment | EC | gene rule | PMID
hydrogen peroxide hydrogen peroxide oxidoreductase | 2 H2O + O2 → 2 Hydrogen peroxide | cytosol | 1.11.1.21, 1.11.1.6 | Glutamicibacter_sp._S1_bc1__testmultiplegenomes.RAST.CDS.2250 or Glutamicibacter_sp._S1_bc1__testmultiplegenomes.RAST.CDS.2703 or Glutamicibacter_sp._S1_bc1__testmultiplegenomes.RAST.CDS.3602 | -
isocitrate glyoxylate lyase succinate forming | Isocitrate → Glyoxylate + Succinate | cytosol | 4.1.3.1 | Glutamicibacter_sp._S1_bc1__testmultiplegenomes.RAST.CDS.2330 | -
glyoxylate carboxy lyase dimerizing tartronate semialdehyde forming | H+ + 2 Glyoxylate → CO2 + 2-Hydroxy-3-oxopropanoate | cytosol | 4.1.1.47 | Glutamicibacter_sp._S1_bc1__testmultiplegenomes.RAST.CDS.1723 | -
hydroxypyruvate aldose ketose isomerase | Hydroxypyruvate ⇌ 2-Hydroxy-3-oxopropanoate | cytosol | 5.3.1.22 | Glutamicibacter_sp._S1_bc1__testmultiplegenomes.RAST.CDS.1726 or Glutamicibacter_sp._S1_bc1__testmultiplegenomes.RAST.CDS.1896 | -
Glycerate NAD plus oxidoreductase | NAD+ + glyc_R ⇌ H+ + 2-Hydroxy-3-oxopropanoate + NADH | cytosol | 1.1.1.60 | Glutamicibacter_sp._S1_bc1__testmultiplegenomes.RAST.CDS.1725 | -
Glycerate NADP plus oxidoreductase | NADP+ + glyc_R ⇌ H+ + 2-Hydroxy-3-oxopropanoate + NADPH | cytosol | 1.1.1.60 | Glutamicibacter_sp._S1_bc1__testmultiplegenomes.RAST.CDS.1725 | -
10 Formyltetrahydrofolate amidohydrolase | H2O + 10-Formyltetrahydrofolate → H+ + Formate + 5,6,7,8-Tetrahydrofolate | cytosol | 3.5.1.10 | Glutamicibacter_sp._S1_bc1__testmultiplegenomes.RAST.CDS.2683 or Glutamicibacter_sp._S1_bc1__testmultiplegenomes.RAST.CDS.1156 or Glutamicibacter_sp._S1_bc1__testmultiplegenomes.RAST.CDS.1689 | -
Formate NAD plus oxidoreductase | NAD+ + Formate → CO2 + NADH | cytosol | 1.17.1.9, 1.2.1.2 | Glutamicibacter_sp._S1_bc1__testmultiplegenomes.RAST.CDS.1381 | -
2 Phosphoglycolate phosphohydrolase | H2O + 2-Phosphoglycolate → Phosphate + Glycolate | cytosol | 3.1.3.18 | Glutamicibacter_sp._S1_bc1__testmultiplegenomes.RAST.CDS.361 | -
Glycolate oxygen 2 oxidoreductase | O2 + Glycolate → Hydrogen peroxide + Glyoxylate | cytosol | 1.1.3.15 | Glutamicibacter_sp._S1_bc1__testmultiplegenomes.RAST.CDS.2524 or Glutamicibacter_sp._S1_bc1__testmultiplegenomes.RAST.CDS.1026 or Glutamicibacter_sp._S1_bc1__testmultiplegenomes.RAST.CDS.1027 | -
3R 3 Hydroxybutanoyl CoA hydro lyase | 3hbcoa_R ⇌ H2O + Crotonoyl-CoA | cytosol | 4.2.1.55 | Glutamicibacter_sp._S1_bc1__testmultiplegenomes.RAST.CDS.2028 | -
L glutamate ferredoxin oxidoreductase transaminating | 2 H+ + 2-Oxoglutarate + L-Glutamine + 2 Reduced ferredoxin → 2 L-Glutamate + 2 Oxidized ferredoxin | cytosol | 1.4.7.1 | Glutamicibacter_sp._S1_bc1__testmultiplegenomes.RAST.CDS.1116 | -

Subsystem: Glyoxylate and dicarboxylate metabolism